Ascorbate and aldarate metabolism in Arabidopsis thaliana
Subsystem of Database (ssbio/AraRoot), a genome-scale metabolic model of Arabidopsis thaliana. It holds 4 reactions and 3 genes.
The model file names no subsystems; reactions are grouped by the subsystem or pathway that their identifiers have in BiGG, VMH, KEGG or MetaCyc, so a group may be only a fragment of its pathway.

1. enzyme N6-(dihydrolipoyl)lysine:NAD+ oxidoreductase (R07673[R,c,GS1])
   GDP-L-galactose <-> GDP-L-gulose  (cytosol)
   Genes: GME

2. enzyme N6-(dihydrolipoyl)lysine:NAD+ oxidoreductase (R07672[R,c,GS1])
   GDP-L-gulose <-> GDP-mannose  (cytosol)
   Genes: GME

3. enzyme N6-(dihydrolipoyl)lysine:NAD+ oxidoreductase (R07675[R,c,GS1])
   L-Galactono-1,4-lactone + NADH + H+ -> NAD+ + L-Galactose  (cytosol)
   Genes: AT4G33670

4. enzyme N6-(dihydrolipoyl)lysine:NAD+ oxidoreductase (R07674[R,c,GS1])
   L-Galactose + Orthophosphate -> L-Galactose 1-phosphate + H2O  (cytosol)
   Genes: VTC4

Genes: GME, VTC4, AT4G33670